One subsystem of 2702.176 (emmamglass/Gardnerella_Pangenome), a genome-scale metabolic model of Gardnerella vaginalis: 3 reactions and 5 genes.
The model file names no subsystems; reactions are grouped by the subsystem or pathway that their identifiers have in BiGG, VMH, KEGG or MetaCyc, so a group may be only a fragment of its pathway.
The model names genes by KEGG entries, such as sanw:G7063_06460. These are probably homologs, not this organism's own genes.

reaction | equation | compartment | EC | gene rule | PMID
Udp-N-Acetylmuramoyl-L-Alanyl-D-Glutamate:(L)-Meso-2,6-Diaminoheptanedioate Gamma-Ligase (Adp-Forming) | meso-2,6-Diaminopimelate + ATP + UDP-N-acetylmuramoyl-L-alanyl-D-glutamate → UDP-N-acetylmuramoyl-L-alanyl-D-gamma-glutamyl-meso-2-6-diaminopimelate + ADP + Phosphate + H+ | cytosol | 6.3.2.13 | sanw:G7063_06460 or bad:BAD_1085 | -
UDP-N-acetylmuramoyl-L-alanyl-D-glutamyl-meso-2,6-diaminopimeloyl-D-alanyl-D-alanine synthetase | Ala-Ala + UDP-N-acetylmuramoyl-L-alanyl-D-gamma-glutamyl-meso-2-6-diaminopimelate + ATP ⇌ UDP-N-acetylmuramoyl-L-alanyl-D-glutamyl-6-carboxy-L-lysyl-D-alanyl- D-alanine + ADP + Phosphate + H+ | cytosol | 6.3.2.10, 6.3.2.15 | slac:SKTS_14590 or gvh:HMPREF9231_1087 | -
N-Succinyl-LL-2,6-diaminoheptanedioate amidohydrolase | N-Succinyl-L-2,6-diaminopimelate + H2O ⇌ Succinate + LL-2,6-Diaminopimelate | cytosol | 3.5.1.18 | sgo:SGO_0459 | -

Subsystem: Lysine biosynthesis